Pathway: Metabolic pathways - Thalassotalea sp. PS06 (part 5 of 8)
KEGG pathway thap01100
Organism: Thalassotalea sp. PS06 (Prokaryotes > Bacteria > other Gammaproteobacteria > Thalassotalea)
Projected from a reference pathway through KEGG orthologs, so not all of it need apply to this organism.

## Pantothenate biosynthesis, valine/L-aspartate => pantothenate (module M00119, partly present)
5. (R)-Pantoate + beta-Alanine <=> Pantothenate. ATP + (R)-Pantoate + beta-Alanine <=> AMP + Diphosphate + Pantothenate (R02473, EC 6.3.2.1). Catalysed by pantoate--beta-alanine ligase: FNC98_01440.

## Pyrimidine deoxyribonucleotide biosynthesis, UDP => dTTP (module M00938, partly present)
1. UDP <=> dUDP. Reaction R02018 (nrdA, nrdB), as in step 7 of module M00053.
2. dUDP <=> dUTP. Reaction R02331 (FNC98_02870), as in step 8 of module M00053.
3. dUTP <=> dUMP. Reaction R02100. No gene is listed for this step.
4. dUMP <=> dTMP. dUMP + 5,10-Methylenetetrahydrofolate <=> Dihydrofolate + dTMP (R02101, EC 2.1.1.45). Catalysed by thymidylate synthase: FNC98_12310.
5. dTMP <=> dTDP. ATP + dTMP <=> ADP + dTDP (R02094, EC 2.7.4.9). Catalysed by dTMP kinase: FNC98_07185.
6. dTDP <=> dTTP. ATP + dTDP <=> ADP + dTTP (R02093, EC 2.7.4.6). Catalysed by nucleoside-diphosphate kinase: FNC98_02870.

## ADP-LDmanHep biosynthesis, sedoheptulose-7P => ADP-LDmanHep (module M00064, partly present)
1. Sedoheptulose 7-phosphate <=> D-glycero-beta-D-manno-Heptose 7-phosphate (R05645, EC 5.3.1.28). Catalysed by D-sedoheptulose 7-phosphate isomerase: FNC98_02550.
2. D-glycero-beta-D-manno-Heptose 7-phosphate <=> D-glycero-beta-D-manno-Heptose 1,7-bisphosphate. ATP + D-glycero-beta-D-manno-Heptose 7-phosphate <=> ADP + D-glycero-beta-D-manno-Heptose 1,7-bisphosphate (R05646, EC 2.7.1.167). Catalysed by D-beta-D-heptose 7-phosphate kinase / D-beta-D-heptose 1-phosphate adenosyltransferase: hldE (FNC98_13475).
3. D-glycero-beta-D-manno-Heptose 1,7-bisphosphate <=> D-glycero-beta-D-manno-Heptose 1-phosphate. D-glycero-beta-D-manno-Heptose 1,7-bisphosphate + H2O <=> D-glycero-beta-D-manno-Heptose 1-phosphate + Orthophosphate (R05647, EC 3.1.3.82). Catalysed by D-glycero-D-manno-heptose 1,7-bisphosphate phosphatase: gmhB (FNC98_05280).
4. D-glycero-beta-D-manno-Heptose 1-phosphate <=> ADP-D-glycero-beta-D-manno-heptose. ATP + D-glycero-beta-D-manno-Heptose 1-phosphate <=> Diphosphate + ADP-D-glycero-beta-D-manno-heptose (R05644, EC 2.7.7.70). Catalysed by D-beta-D-heptose 7-phosphate kinase / D-beta-D-heptose 1-phosphate adenosyltransferase: hldE.
5. ADP-D-glycero-beta-D-manno-heptose <=> ADP-L-glycero-beta-D-manno-heptose. Reaction R05176. No gene is listed for this step.

## Arginine succinyltransferase pathway, arginine => glutamate (module M00879, partly present)
1. L-Arginine <=> N2-Succinyl-L-arginine. Succinyl-CoA + L-Arginine <=> CoA + N2-Succinyl-L-arginine (R00832, EC 2.3.1.109). Catalysed by arginine N-succinyltransferase: astA (FNC98_14590).
2. N2-Succinyl-L-arginine <=> N2-Succinyl-L-ornithine. N2-Succinyl-L-arginine + 2 H2O <=> N2-Succinyl-L-ornithine + CO2 + 2 Ammonia (R04189, EC 3.5.3.23). Catalysed by succinylarginine dihydrolase: astB (FNC98_05780).
3. N2-Succinyl-L-ornithine <=> N-Succinyl-L-glutamate 5-semialdehyde. Reaction R04217. No gene is listed for this step.
4. N-Succinyl-L-glutamate 5-semialdehyde <=> N-Succinyl-L-glutamate. N-Succinyl-L-glutamate 5-semialdehyde + NAD+ + H2O <=> N-Succinyl-L-glutamate + NADH + H+ (R05049, EC 1.2.1.71). Catalysed by succinylglutamic semialdehyde dehydrogenase: astD (FNC98_14595).
5. N-Succinyl-L-glutamate <=> L-Glutamate. N-Succinyl-L-glutamate + H2O <=> L-Glutamate + Succinate (R00411, EC 3.5.1.96). Catalysed by succinylglutamate desuccinylase: astE (FNC98_06910).

## Adenine ribonucleotide degradation, AMP => Urate (module M00958, partly present)
1. AMP <=> IMP. Reaction R00181. No gene is listed for this step.
2. IMP <=> Inosine. IMP + H2O <=> Inosine + Orthophosphate (R01126, EC 3.1.3.5, 3.1.3.-). Catalysed by 5'/3'-nucleotidase: surE (FNC98_11980); GMP/IMP 5'-nucleotidase: FNC98_15020.
3. From the substrate of step 1: AMP <=> Adenosine. AMP + H2O <=> Adenosine + Orthophosphate (R00183, EC 3.1.3.5). Catalysed by 5'/3'-nucleotidase: surE.
4. Adenosine <=> Inosine. Adenosine + H2O <=> Inosine + Ammonia (R01560, EC 3.5.4.4). Catalysed by adenosine deaminase: FNC98_07770; purine-nucleoside/S-methyl-5'-thioadenosine phosphorylase / adenosine deaminase: pgeF (FNC98_12175).
5. Inosine <=> Hypoxanthine. Inosine + Orthophosphate <=> Hypoxanthine + alpha-D-Ribose 1-phosphate (R01863, EC 2.4.2.1). Catalysed by purine-nucleoside phosphorylase: deoD (FNC98_07765); purine-nucleoside/S-methyl-5'-thioadenosine phosphorylase / adenosine deaminase: pgeF.
6. Hypoxanthine <=> Xanthine. Reaction R01768 or R01769. No gene is listed for this step.
7. Xanthine <=> Urate. Reaction R02103 or R02107. No gene is listed for this step.

## Phenylalanine biosynthesis, chorismate => phenylpyruvate => phenylalanine (module M00024, partly present)
1. Chorismate <=> Prephenate (R01715, EC 5.4.99.5). Catalysed by chorismate mutase / prephenate dehydratase: pheA (FNC98_03740); chorismate mutase / prephenate dehydrogenase: tyrA (FNC98_03690).
2. Prephenate <=> Phenylpyruvate. Prephenate <=> Phenylpyruvate + H2O + CO2 (R01373, EC 4.2.1.51). Catalysed by chorismate mutase / prephenate dehydratase: pheA.
3. Phenylpyruvate <=> L-Phenylalanine. L-Phenylalanine + 2-Oxoglutarate <=> Phenylpyruvate + L-Glutamate (R00694, EC 2.6.1.1, 2.6.1.9). Catalysed by aspartate aminotransferase: FNC98_16135; histidinol-phosphate aminotransferase: hisC.

## GABA (gamma-Aminobutyrate) shunt (module M00027, partly present)
1. L-Glutamate <=> 4-Aminobutanoate. Reaction R00261. No gene is listed for this step.
2. 4-Aminobutanoate <=> Succinate semialdehyde. 4-Aminobutanoate + 2-Oxoglutarate <=> Succinate semialdehyde + L-Glutamate (R01648, EC 2.6.1.19). Catalysed by 4-aminobutyrate aminotransferase / (S)-3-amino-2-methylpropionate transaminase / 5-aminovalerate transaminase: gabT (FNC98_01345).
3. Succinate semialdehyde <=> Succinate. Succinate semialdehyde + NAD+ + H2O <=> Succinate + NADH + H+ (R00713, EC 1.2.1.16). Catalysed by succinate-semialdehyde dehydrogenase / glutarate-semialdehyde dehydrogenase: FNC98_01340. Alternatively: Succinate semialdehyde + NADP+ + H2O <=> Succinate + NADPH + H+ (R00714, EC 1.2.1.16, 1.2.1.79). Catalysed by succinate-semialdehyde dehydrogenase / glutarate-semialdehyde dehydrogenase: FNC98_01340.

## C1-unit interconversion, prokaryotes (module M00140, partly present)
1. Tetrahydrofolate <=> 5,10-Methylenetetrahydrofolate. Reaction R00945 (FNC98_04895), as in step 1 of module M00346.
2. 5,10-Methylenetetrahydrofolate <=> 5,10-Methenyltetrahydrofolate. 5,10-Methylenetetrahydrofolate + NADP+ <=> 5,10-Methenyltetrahydrofolate + NADPH (R01220, EC 1.5.1.5). Catalysed by methylenetetrahydrofolate dehydrogenase (NADP+) / methenyltetrahydrofolate cyclohydrolase: folD (FNC98_11065).
3. 5,10-Methenyltetrahydrofolate <=> 10-Formyltetrahydrofolate. 5,10-Methenyltetrahydrofolate + H2O <=> 10-Formyltetrahydrofolate + H+ (R01655, EC 3.5.4.9). Catalysed by methylenetetrahydrofolate dehydrogenase (NADP+) / methenyltetrahydrofolate cyclohydrolase: folD.
4. 10-Formyltetrahydrofolate <=> Tetrahydrofolate. Reaction R00943. No gene is listed for this step.

## Isoleucine biosynthesis, pyruvate => 2-oxobutanoate (module M00535, partly present)
1. Pyruvate <=> (R)-2-Methylmalate. Reaction R07399. No gene is listed for this step.
2. (R)-2-Methylmalate <=> 2-Methylmaleate. (R)-2-Methylmalate <=> 2-Methylmaleate + H2O (R03896, EC 4.2.1.35). Catalysed by 3-isopropylmalate/(R)-2-methylmalate dehydratase large subunit: leuC; 3-isopropylmalate/(R)-2-methylmalate dehydratase small subunit: leuD.
3. 2-Methylmaleate <=> D-erythro-3-Methylmalate. 2-Methylmaleate + H2O <=> D-erythro-3-Methylmalate (R03898, EC 4.2.1.35). Catalysed by 3-isopropylmalate/(R)-2-methylmalate dehydratase large subunit: leuC; 3-isopropylmalate/(R)-2-methylmalate dehydratase small subunit: leuD.
4. D-erythro-3-Methylmalate <=> 2-Oxobutanoate. 2-Oxobutanoate + CO2 + NADH + H+ <=> D-erythro-3-Methylmalate + NAD+ (R00994, EC 1.1.1.85). Catalysed by 3-isopropylmalate dehydrogenase: leuB.

## Methionine degradation (module M00035, partly present)
1. L-Methionine <=> S-Adenosyl-L-methionine. Orthophosphate + Diphosphate + S-Adenosyl-L-methionine <=> ATP + L-Methionine + H2O (R00177, EC 2.5.1.6). Catalysed by S-adenosylmethionine synthetase: FNC98_03095.
2. S-Adenosyl-L-methionine <=> S-Adenosyl-L-homocysteine. S-Adenosyl-L-methionine + DNA cytosine <=> S-Adenosyl-L-homocysteine + 5-Methylcytosine in DNA (R04858, EC 2.1.1.37). Catalysed by DNA (cytosine-5)-methyltransferase 1: FNC98_16305, FNC98_16310.
3. S-Adenosyl-L-homocysteine <=> L-Homocysteine. Reaction R00192. No gene is listed for this step.
4. L-Serine + L-Homocysteine <=> L-Cystathionine. Reaction R01290. No gene is listed for this step.

## Polyamine biosynthesis, arginine => agmatine => putrescine => spermidine (module M00133, partly present)
1. L-Arginine <=> Agmatine. Reaction R00566. No gene is listed for this step.
2. Agmatine <=> Putrescine. Agmatine + H2O <=> Putrescine + Urea (R01157, EC 3.5.3.11). Catalysed by agmatinase: FNC98_06310.
3. New starting compound: S-Adenosyl-L-methionine <=> S-Adenosylmethioninamine. Reaction R00178. No gene is listed for this step.
4. S-Adenosylmethioninamine + Putrescine <=> Spermidine. S-Adenosylmethioninamine + Putrescine <=> 5'-Methylthioadenosine + Spermidine (R01920, EC 2.5.1.16). Catalysed by spermidine synthase: FNC98_15925.

## Guanine ribonucleotide degradation, GMP => Urate (module M00959, partly present)
1. GMP <=> Guanosine. GMP + H2O <=> Guanosine + Orthophosphate (R01227, EC 3.1.3.5, 3.1.3.-). Catalysed by 5'/3'-nucleotidase: surE; GMP/IMP 5'-nucleotidase: FNC98_15020.
2. Guanosine <=> Guanine. Guanosine + Orthophosphate <=> Guanine + alpha-D-Ribose 1-phosphate (R02147, EC 2.4.2.1). Catalysed by purine-nucleoside phosphorylase: deoD; purine-nucleoside/S-methyl-5'-thioadenosine phosphorylase / adenosine deaminase: pgeF.
3. Guanine <=> Xanthine. Reaction R01676. No gene is listed for this step.
4. Xanthine <=> Urate. Reaction R02103 or R02107. No gene is listed for this step.

## GDP-DDmanHep biosynthesis, sedoheptulose-7P => GDP-DDmanHep (module M01028, partly present)
1. Sedoheptulose 7-phosphate <=> D-glycero-alpha-D-manno-Heptose 7-phosphate (R09769, EC 5.3.1.28). Catalysed by D-sedoheptulose 7-phosphate isomerase: FNC98_02550.
2. D-glycero-alpha-D-manno-Heptose 7-phosphate <=> D-glycero-alpha-D-manno-Heptose 1,7-bisphosphate. Reaction R09770. No gene is listed for this step.
3. D-glycero-alpha-D-manno-Heptose 1,7-bisphosphate <=> D-glycero-alpha-D-manno-Heptose 1-phosphate. D-glycero-alpha-D-manno-Heptose 1,7-bisphosphate + H2O <=> D-glycero-alpha-D-manno-Heptose 1-phosphate + Orthophosphate (R09771, EC 3.1.3.83). Catalysed by D-glycero-D-manno-heptose 1,7-bisphosphate phosphatase: gmhB.
4. D-glycero-alpha-D-manno-Heptose 1-phosphate <=> GDP-D-glycero-alpha-D-manno-heptose. Reaction R09772. No gene is listed for this step.

## UDP-GalNAcA biosynthesis, UDP-GlcNAc => UDP-GalNAcA (module M01036, partly present)
1. UDP-N-acetyl-alpha-D-glucosamine <=> UDP-N-acetyl-2-amino-2-deoxy-D-glucuronate. UDP-N-acetyl-alpha-D-glucosamine + 2 NAD+ + H2O <=> UDP-N-acetyl-2-amino-2-deoxy-D-glucuronate + 2 NADH + 2 H+ (R00421, EC 1.1.1.136). Catalysed by UDP-N-acetyl-D-glucosamine/UDP-N-acetyl-D-galactosamine dehydrogenase: tviB (FNC98_04385).
2. UDP-N-acetyl-2-amino-2-deoxy-D-glucuronate <=> UDP-N-acetyl-D-galactosaminuronic acid. Reaction R08706. No gene is listed for this step.
3. From the substrate of step 1: UDP-N-acetyl-alpha-D-glucosamine <=> UDP-N-acetyl-D-galactosamine. Reaction R00418. No gene is listed for this step.
4. UDP-N-acetyl-D-galactosamine <=> UDP-N-acetyl-D-galactosaminuronic acid. UDP-N-acetyl-D-galactosamine + 2 NAD+ + H2O <=> UDP-N-acetyl-D-galactosaminuronic acid + 2 NADH + 2 H+ (R06894, EC 1.1.1.-). Catalysed by UDP-N-acetyl-D-glucosamine/UDP-N-acetyl-D-galactosamine dehydrogenase: tviB.

## UDP-MurNAc biosynthesis, anhMurNAc => UDP-MurNAc (module M00996, partly present)
1. 1,6-Anhydro-N-acetyl-beta-muramate <=> N-Acetylmuramic acid 6-phosphate. ATP + 1,6-Anhydro-N-acetyl-beta-muramate + H2O <=> ADP + N-Acetylmuramic acid 6-phosphate (R12755, EC 2.7.1.170). Catalysed by anhydro-N-acetylmuramic acid kinase: FNC98_02180.
2. N-Acetylmuramic acid 6-phosphate <=> N-Acetylmuramate. N-Acetylmuramic acid 6-phosphate + H2O <=> N-Acetylmuramate + Orthophosphate (R11785, EC 3.1.3.105). Catalysed by N-acetyl-D-muramate 6-phosphate phosphatase: FNC98_07055.
3. N-Acetylmuramate <=> N-Acetylmuramic acid alpha-1-phosphate. Reaction R11024. No gene is listed for this step.
4. N-Acetylmuramic acid alpha-1-phosphate <=> UDP-N-acetylmuramate. Reaction R11025. No gene is listed for this step.

## GDP-Man biosynthesis, Man => GDP-Man (module M01015, partly present)
1. D-Mannose <=> D-Mannose 6-phosphate. Reaction R01326. No gene is listed for this step.
2. D-Mannose 6-phosphate <=> D-Mannose 1-phosphate (R01818, EC 5.4.2.8). Catalysed by phosphomannomutase: FNC98_11875.
3. D-Mannose 1-phosphate <=> GDP-mannose. GTP + D-Mannose 1-phosphate <=> Diphosphate + GDP-mannose (R00885, EC 2.7.7.13). Catalysed by mannose-1-phosphate guanylyltransferase: FNC98_11885.

## Further reactions
* 3-Hydroxypropionyl-CoA <=> Propenoyl-CoA. 3-Hydroxypropionyl-CoA <=> Propenoyl-CoA + H2O (R03045, EC 4.2.1.17). Catalysed by 3-hydroxyacyl-CoA dehydrogenase / enoyl-CoA hydratase / 3-hydroxybutyryl-CoA epimerase: fadJ; 3-hydroxyacyl-CoA dehydrogenase / enoyl-CoA hydratase / 3-hydroxybutyryl-CoA epimerase / enoyl-CoA isomerase: fadB.
* L-erythro-3-Methylmalyl-CoA <=> 2-Methylfumaryl-CoA. L-erythro-3-Methylmalyl-CoA <=> 2-Methylfumaryl-CoA + H2O (R05076, EC 4.2.1.148). Catalysed by 2-methylfumaryl-CoA hydratase: FNC98_15555.
* 3-Oxo-OPC8-CoA <=> OPC6-CoA. OPC6-CoA + Acetyl-CoA <=> CoA + 3-Oxo-OPC8-CoA (R07891, EC 2.3.1.16). Catalysed by acetyl-CoA acyltransferase: fadA, fadI.
* 3-Oxo-OPC6-CoA <=> OPC4-CoA. OPC4-CoA + Acetyl-CoA <=> CoA + 3-Oxo-OPC6-CoA (R07895, EC 2.3.1.16). Catalysed by acetyl-CoA acyltransferase: fadA, fadI.
* 3-Oxo-OPC4-CoA <=> (+)-7-Isojasmonic acid CoA. (+)-7-Isojasmonic acid CoA + Acetyl-CoA <=> CoA + 3-Oxo-OPC4-CoA (R07899, EC 2.3.1.16). Catalysed by acetyl-CoA acyltransferase: fadA, fadI.
* 2-Oxoglutarate <=> L-Glutamate. L-Glutamate + NADP+ + H2O <=> 2-Oxoglutarate + Ammonia + NADPH + H+ (R00248, EC 1.4.1.13, 1.4.1.4). Catalysed by glutamate dehydrogenase (NADP+): FNC98_09535; glutamate synthase (NADPH) large chain: gltB (FNC98_14175); glutamate synthase (NADPH) small chain: FNC98_14180.
* 5'-Methylthioadenosine <=> 5-Methylthio-D-ribose. 5'-Methylthioadenosine + H2O <=> Adenine + 5-Methylthio-D-ribose (R01401, EC 3.2.2.9). Catalysed by adenosylhomocysteine nucleosidase: mtnN (FNC98_02215).
* 5'-Methylthioadenosine <=> S-Methyl-5-thio-D-ribose 1-phosphate. 5'-Methylthioadenosine + Orthophosphate <=> Adenine + S-Methyl-5-thio-D-ribose 1-phosphate (R01402, EC 2.4.2.28). Catalysed by purine-nucleoside/S-methyl-5'-thioadenosine phosphorylase / adenosine deaminase: pgeF.
* trans-Anhydromevalonate 5-phosphate <=> Isopentenyl phosphate. trans-Anhydromevalonate 5-phosphate <=> Isopentenyl phosphate + CO2 (R12895, EC 4.1.1.126). Catalysed by flavin prenyltransferase: FNC98_02140.
* 5-Aminopentanoate <=> 5-Oxopentanoate. 5-Aminopentanoate + 2-Oxoglutarate <=> 5-Oxopentanoate + L-Glutamate (R02274, EC 2.6.1.48). Catalysed by 4-aminobutyrate aminotransferase / (S)-3-amino-2-methylpropionate transaminase / 5-aminovalerate transaminase: gabT.
* 5-Oxopentanoate <=> Glutarate. 5-Oxopentanoate + NAD+ + H2O <=> Glutarate + NADH + H+ (R02401, EC 1.2.1.20). Catalysed by succinate-semialdehyde dehydrogenase / glutarate-semialdehyde dehydrogenase: FNC98_01340.
* Glutaryl-CoA <=> Crotonoyl-CoA. Glutaryl-CoA + Electron-transferring flavoprotein <=> Crotonoyl-CoA + Reduced electron-transferring flavoprotein + CO2 (R02488, EC 1.3.8.6). Catalysed by glutaryl-CoA dehydrogenase: FNC98_14310.
* (R)-2-Hydroxyglutarate <=> 2-Oxoglutarate (R13036, EC 1.1.-.-). Catalysed by (R)-2-hydroxyglutarate dehydrogenase: FNC98_07855.
* Hydroxypyruvate <=> D-Glycerate. D-Glycerate + NADP+ <=> Hydroxypyruvate + NADPH + H+ (R01392, EC 1.1.1.79, 1.1.1.81). Catalysed by glyoxylate/hydroxypyruvate reductase: FNC98_10980.
* Adenylyl-[sulfur-carrier protein] <=> Thiocarboxy-[sulfur-carrier protein]. [Enzyme]-S-sulfanylcysteine + Adenylyl-[sulfur-carrier protein] + Reduced acceptor <=> AMP + Thiocarboxy-[sulfur-carrier protein] + [Enzyme]-cysteine + Acceptor (R07461, EC 2.8.1.4). Catalysed by tRNA uracil 4-sulfurtransferase: thiI (FNC98_04945).
* Thiamin monophosphate <=> Thiamin diphosphate. ATP + Thiamin monophosphate <=> ADP + Thiamin diphosphate (R00617, EC 2.7.4.16). Catalysed by thiamine-monophosphate kinase: thiL (FNC98_10895).
* 1,4-Dihydroxy-2-naphthoate + all-trans-Polyprenyl diphosphate <=> Demethylmenaquinol. all-trans-Polyprenyl diphosphate + 1,4-Dihydroxy-2-naphthoate <=> Demethylmenaquinol + Diphosphate + CO2 (R10757, EC 2.5.1.74). Catalysed by 1,4-dihydroxy-2-naphthoate polyprenyltransferase: FNC98_13940.
* Demethylmenaquinol <=> Menaquinol. Demethylmenaquinol + S-Adenosyl-L-methionine <=> Menaquinol + S-Adenosyl-L-homocysteine (R09736, EC 2.1.1.163). Catalysed by demethylmenaquinone methyltransferase / 2-methoxy-6-polyprenyl-1,4-benzoquinol methylase: ubiE.
* Cob(II)yrinate a,c diamide <=> Adenosyl cobyrinate a,c diamide. 2 ATP + 2 Cob(II)yrinate a,c diamide + [Reduced NADPH---hemoprotein reductase] <=> 2 Triphosphate + 2 Adenosyl cobyrinate a,c diamide + [Oxidized NADPH---hemoprotein reductase] (R12184, EC 2.5.1.17). Catalysed by cob(I)alamin adenosyltransferase: FNC98_10645; cob(I)alamin adenosyltransferase: cobO (FNC98_05800).
* Adenosyl cobyrinate a,c diamide <=> Adenosyl cobyrinate hexaamide. Adenosyl cobyrinate a,c diamide + 4 L-Glutamine + 4 ATP + 4 H2O <=> Adenosyl cobyrinate hexaamide + 4 L-Glutamate + 4 Orthophosphate + 4 ADP (R05225, EC 6.3.5.10). Catalysed by adenosylcobyric acid synthase: FNC98_05805.
* 5-Carboxy-2-pentenoyl-CoA <=> (3S)-3-Hydroxyadipyl-CoA. 5-Carboxy-2-pentenoyl-CoA + H2O <=> (3S)-3-Hydroxyadipyl-CoA (R06942, EC 4.2.1.17). Catalysed by 3-hydroxyacyl-CoA dehydrogenase / enoyl-CoA hydratase / 3-hydroxybutyryl-CoA epimerase: fadJ; 3-hydroxyacyl-CoA dehydrogenase / enoyl-CoA hydratase / 3-hydroxybutyryl-CoA epimerase / enoyl-CoA isomerase: fadB.
* (3S)-3-Hydroxyadipyl-CoA <=> 3-Oxoadipyl-CoA. (3S)-3-Hydroxyadipyl-CoA + NAD+ <=> 3-Oxoadipyl-CoA + NADH + H+ (R06941, EC 1.1.1.35). Catalysed by 3-hydroxyacyl-CoA dehydrogenase / enoyl-CoA hydratase / 3-hydroxybutyryl-CoA epimerase: fadJ; 3-hydroxyacyl-CoA dehydrogenase / enoyl-CoA hydratase / 3-hydroxybutyryl-CoA epimerase / enoyl-CoA isomerase: fadB.
* 3-Oxoadipyl-CoA <=> Succinyl-CoA. Succinyl-CoA + Acetyl-CoA <=> CoA + 3-Oxoadipyl-CoA (R00829, EC 2.3.1.16). Catalysed by acetyl-CoA acyltransferase: fadA, fadI.
* Coproporphyrin III <=> Fe-coproporphyrin III. Fe-coproporphyrin III + 2 H+ <=> Coproporphyrin III + Fe2+ (R11329, EC 4.99.1.9). Catalysed by protoporphyrin/coproporphyrin ferrochelatase: FNC98_03950.
* 3-Hydroxy-L-kynurenine <=> 3-Hydroxyanthranilate. 3-Hydroxy-L-kynurenine + H2O <=> 3-Hydroxyanthranilate + L-Alanine (R02668, EC 3.7.1.3). Catalysed by kynureninase: FNC98_13855.
* Oxaloacetate <=> L-Aspartate. L-Aspartate + 2-Oxoglutarate <=> Oxaloacetate + L-Glutamate (R00355, EC 2.6.1.1). Catalysed by aspartate aminotransferase: FNC98_16135.
* Pyruvate <=> L-Alanine. L-Alanine + 2-Oxoglutarate <=> Pyruvate + L-Glutamate (R00258, EC 2.6.1.2). Catalysed by alanine-synthesizing transaminase: FNC98_05825.
* N-Acetyl-L-citrulline <=> L-Citrulline. N-Acetyl-L-citrulline + H2O <=> Acetate + L-Citrulline (R09107, EC 3.5.1.16). Catalysed by acetylornithine deacetylase: argE.
* Anthraniloyl-CoA <=> 2-Methylquinolin-4-ol. Anthraniloyl-CoA + 2 Malonyl-CoA <=> 2-Methylquinolin-4-ol + 3 CO2 + 3 CoA (R12049, EC 2.3.1.-). Catalysed by acyl carrier protein: acpP (FNC98_07165).
* Indoleglycerol phosphate <=> Indole. Indoleglycerol phosphate <=> Indole + D-Glyceraldehyde 3-phosphate (R02340, EC 4.2.1.20). Catalysed by tryptophan synthase alpha chain: trpA; tryptophan synthase beta chain: trpB.
* Acetate <=> Acetyl-CoA. ATP + Acetate + CoA <=> AMP + Diphosphate + Acetyl-CoA (R00235, EC 6.2.1.1). Catalysed by acetyl-CoA synthetase: acs (FNC98_03680), FNC98_15545.
* 5,10-Methylenetetrahydrofolate <=> 5-Methyltetrahydrofolate. 5-Methyltetrahydrofolate + NAD+ <=> 5,10-Methylenetetrahydrofolate + NADH + H+ (R07168, EC 1.5.1.54). Catalysed by methylenetetrahydrofolate reductase (NADH): metF (FNC98_01025).
* 2-Dehydro-3-deoxy-D-gluconate <=> 2-Dehydro-3-deoxy-6-phospho-D-gluconate. ATP + 2-Dehydro-3-deoxy-D-gluconate <=> ADP + 2-Dehydro-3-deoxy-6-phospho-D-gluconate (R01541, EC 2.7.1.45). Catalysed by 2-dehydro-3-deoxygluconokinase: FNC98_00225.
* Thiamin monophosphate <=> Thiamine. Thiamin monophosphate + H2O <=> Thiamine + Orthophosphate (R02135, EC 3.1.3.1, 3.1.3.100). Catalysed by alkaline phosphatase: FNC98_07715; ribosome biogenesis GTPase / thiamine phosphate phosphatase: rsgA (FNC98_00915), rsgA (FNC98_06490).
* 2-trans,6-trans-Farnesal <=> Farnesoic acid. 2-trans,6-trans-Farnesal + NAD+ + H2O <=> Farnesoic acid + NADH + H+ (R08146, EC 1.2.1.3). Catalysed by aldehyde dehydrogenase (NAD+): FNC98_11105.
* 3-Ureidopropionate <=> beta-Alanine. 3-Ureidopropionate + H2O <=> beta-Alanine + CO2 + Ammonia (R00905, EC 3.5.1.6). Catalysed by beta-ureidopropionase / N-carbamoyl-L-amino-acid hydrolase: FNC98_01375.
* (R)-3-Ureidoisobutyrate <=> (R)-3-Amino-2-methylpropanoate. (R)-3-Ureidoisobutyrate + H2O <=> (R)-3-Amino-2-methylpropanoate + CO2 + Ammonia (R04666, EC 3.5.1.6). Catalysed by beta-ureidopropionase / N-carbamoyl-L-amino-acid hydrolase: FNC98_01375.
* Starch <=> Maltodextrin. Starch + n H2O <=> (n+1) Maltodextrin (R11261, EC 3.2.1.68). Catalysed by isoamylase: glgX (FNC98_16490).
* L-Threonine <=> 2-Oxobutanoate. L-Threonine <=> 2-Oxobutanoate + Ammonia (R00996, EC 4.3.1.19). Catalysed by threonine dehydratase: ilvA (FNC98_15785).
* (Gal)1 (GlcNAc)2 (S)1 <=> (Gal)1 (GlcNAc)1 (S)1. G13074 + H2O <=> G01391 + N-Acetyl-D-glucosamine (R07809, EC 3.2.1.52). Catalysed by hexosaminidase: FNC98_11355.
* (Gal)1 (GlcNAc)2 (S)2 <=> (Gal)1 (GlcNAc)1 (S)1. G13073 + H2O <=> G01391 + N-Acetyl-D-glucosamine 6-sulfate (R07810, EC 3.2.1.52). Catalysed by hexosaminidase: FNC98_11355.
* S-Adenosyl-L-homocysteine <=> S-Ribosyl-L-homocysteine. S-Adenosyl-L-homocysteine + H2O <=> S-Ribosyl-L-homocysteine + Adenine (R00194, EC 3.2.2.9). Catalysed by adenosylhomocysteine nucleosidase: mtnN.
* L-Tryptophan <=> 7-Chloro-L-tryptophan. L-Tryptophan + FADH2 + Cl- + Oxygen + H+ <=> 7-Chloro-L-tryptophan + FAD + 2 H2O (R09570, EC 1.14.19.9). Catalysed by tryptophan 7-halogenase: FNC98_03305, FNC98_03320, FNC98_11360, FNC98_12860, FNC98_15960, FNC98_16240.
* Ammonia <=> L-Glutamine. ATP + L-Glutamate + Ammonia <=> ADP + Orthophosphate + L-Glutamine (R00253, EC 6.3.1.2). Catalysed by glutamine synthetase: FNC98_01195, FNC98_14450.
* (2R)-3-Sulfolactate <=> 3-Sulfopyruvate. (2R)-3-Sulfolactate + NAD+ <=> 3-Sulfopyruvate + NADH + H+ (R07136, EC 1.1.1.37). Catalysed by malate dehydrogenase: mdh.
* 3-Oxopropanoate <=> Acetyl-CoA. 3-Oxopropanoate + CoA + NAD+ <=> Acetyl-CoA + CO2 + NADH + H+ (R00705, EC 1.2.1.18, 1.2.1.27). Catalysed by malonate-semialdehyde dehydrogenase (acetylating) / methylmalonate-semialdehyde dehydrogenase: FNC98_01120, FNC98_04035.
* 3-Oxopropanoate <=> Acetyl-CoA. 3-Oxopropanoate + CoA + NADP+ <=> Acetyl-CoA + CO2 + NADPH + H+ (R00706, EC 1.2.1.18). Catalysed by malonate-semialdehyde dehydrogenase (acetylating) / methylmalonate-semialdehyde dehydrogenase: FNC98_01120, FNC98_04035.
* O-Phospho-L-homoserine <=> L-Threonine. O-Phospho-L-homoserine + H2O <=> L-Threonine + Orthophosphate (R01466, EC 4.2.3.1). Catalysed by threonine synthase: thrC (FNC98_13365).
* Reduced FMN <=> FMN. Reduced FMN + NAD+ <=> FMN + NADH + H+ (R05705, EC 1.5.1.41). Catalysed by NAD(P)H-flavin reductase: FNC98_15455.
* Acetoacetate <=> (R)-3-Hydroxybutanoate. (R)-3-Hydroxybutanoate + NAD+ <=> Acetoacetate + NADH + H+ (R01361, EC 1.1.1.30). Catalysed by 3-hydroxybutyrate dehydrogenase: FNC98_03845.
* L-Serine <=> Pyruvate. L-Serine <=> Pyruvate + Ammonia (R00220, EC 4.3.1.17, 4.3.1.19). Catalysed by L-serine dehydratase: FNC98_10025; threonine dehydratase: ilvA.
* 3-Aminopropanal <=> beta-Alanine. 3-Aminopropanal + NAD+ + H2O <=> beta-Alanine + NADH + H+ (R00904, EC 1.2.1.3). Catalysed by aldehyde dehydrogenase (NAD+): FNC98_11105.
* 8-Amino-7-(carboxyamino)nonanoate <=> Dethiobiotin. 8-Amino-7-(carboxyamino)nonanoate + ATP <=> Dethiobiotin + ADP + Orthophosphate (R12934, EC 6.3.3.3). Catalysed by dethiobiotin synthetase: bioD.
* Decaprenol phosphate + UDP-N-acetyl-D-glucosamine <=> GlcNAc-pyrophosphoryldecaprenol. UDP-N-acetyl-D-glucosamine + Decaprenol phosphate <=> UMP + GlcNAc-pyrophosphoryldecaprenol (R12075, EC 2.7.8.35). Catalysed by UDP-GlcNAc:undecaprenyl-phosphate/decaprenyl-phosphate GlcNAc-1-phosphate transferase: wecA (FNC98_10880).
* 1D-myo-Inositol 3-phosphate <=> myo-Inositol. 1D-myo-Inositol 3-phosphate + H2O <=> myo-Inositol + Orthophosphate (R01187, EC 3.1.3.25). Catalysed by myo-inositol-1(or 4)-monophosphatase: suhB (FNC98_04845).
* N4-Acetylaminobutanal <=> 4-Acetamidobutanoate. N4-Acetylaminobutanal + NAD+ + H2O <=> 4-Acetamidobutanoate + NADH + H+ (R05050, EC 1.2.1.3). Catalysed by aldehyde dehydrogenase (NAD+): FNC98_11105.
* gamma-L-Glutamylputrescine <=> gamma-Glutamyl-gamma-aminobutyraldehyde. gamma-L-Glutamylputrescine + H2O + Oxygen <=> gamma-Glutamyl-gamma-aminobutyraldehyde + Ammonia + Hydrogen peroxide (R07415, EC 1.4.3.-). Catalysed by gamma-glutamylputrescine oxidase: FNC98_01140, FNC98_01175.
* (S)-Malate <=> Pyruvate + CO2. (S)-Malate + NADP+ <=> Pyruvate + CO2 + NADPH + H+ (R00216, EC 1.1.1.40). Catalysed by malate dehydrogenase (oxaloacetate-decarboxylating)(NADP+): FNC98_01005.
* sn-Glycerol 3-phosphate <=> 1-Acyl-sn-glycerol 3-phosphate. sn-Glycerol 3-phosphate + Acyl-CoA <=> 1-Acyl-sn-glycerol 3-phosphate + CoA (R00851, EC 2.3.1.15). Catalysed by glycerol-3-phosphate O-acyltransferase: plsB (FNC98_15285).
* 1-Acyl-sn-glycerol 3-phosphate <=> Phosphatidate. Phosphatidate + CoA <=> 1-Acyl-sn-glycerol 3-phosphate + Acyl-CoA (R02241, EC 2.3.1.51). Catalysed by 1-acyl-sn-glycerol-3-phosphate acyltransferase: FNC98_13410.
* 2,5-Dioxopentanoate <=> 2-Oxoglutarate. 2,5-Dioxopentanoate + NADP+ + H2O <=> 2-Oxoglutarate + NADPH + H+ (R00264, EC 1.2.1.3). Catalysed by aldehyde dehydrogenase (NAD+): FNC98_11105.
* (S)-1-Pyrroline-5-carboxylate <=> L-Proline. L-Proline + NAD+ <=> (S)-1-Pyrroline-5-carboxylate + NADH + H+ (R01248, EC 1.5.1.2). Catalysed by pyrroline-5-carboxylate reductase: FNC98_03075, FNC98_13985.
* 3-(Methylthio)propanoyl-CoA <=> 3-(Methylthio)acryloyl-CoA. 3-(Methylthio)propanoyl-CoA + Acceptor <=> 3-(Methylthio)acryloyl-CoA + Reduced acceptor (R11130, EC 1.3.99.41). Catalysed by 3-(methylsulfanyl)propanoyl-CoA dehydrogenase: FNC98_13180.
* Prephenate <=> 3-(4-Hydroxyphenyl)pyruvate. Prephenate + NAD+ <=> 3-(4-Hydroxyphenyl)pyruvate + CO2 + NADH + H+ (R01728, EC 1.3.1.12). Catalysed by chorismate mutase / prephenate dehydrogenase: tyrA.
* alpha-D-Glucose 6-phosphate <=> D-Glucose 1-phosphate. D-Glucose 1-phosphate <=> alpha-D-Glucose 6-phosphate (R00959, EC 5.4.2.2). Catalysed by phosphoglucomutase: FNC98_06885.
* Choline phosphate <=> CDP-choline. CTP + Choline phosphate <=> Diphosphate + CDP-choline (R01890, EC 2.7.7.15). Catalysed by choline-phosphate cytidylyltransferase: FNC98_11690.
* L-Arogenate <=> L-Phenylalanine. L-Arogenate <=> L-Phenylalanine + H2O + CO2 (R00691, EC 4.2.1.51). Catalysed by chorismate mutase / prephenate dehydratase: pheA.
* Betaine aldehyde <=> Betaine. Betaine aldehyde + NAD+ + H2O <=> Betaine + NADH + 2 H+ (R02565, EC 1.2.1.8). Catalysed by betaine-aldehyde dehydrogenase: FNC98_01130.
* Betaine aldehyde <=> Betaine. Betaine aldehyde + NADP+ + H2O <=> Betaine + NADPH + 2 H+ (R02566, EC 1.2.1.8). Catalysed by betaine-aldehyde dehydrogenase: FNC98_01130.
* Hexadecanoic acid <=> Palmitoyl-CoA. ATP + Hexadecanoic acid + CoA <=> AMP + Palmitoyl-CoA + Diphosphate (R01280, EC 6.2.1.3). Catalysed by long-chain-fatty-acid---CoA ligase: fadD (FNC98_06110), FNC98_10145.
